Fructose and mannose metabolism in Polaromonas sp. (strain JS666 / ATCC BAA-500)
Subsystem of Path2Models BMID000000141774, a genome-scale metabolic model of Polaromonas sp. (strain JS666 / ATCC BAA-500). It holds 17 reactions and 28 genes.
The model assigns no subsystems; reactions are grouped by the KEGG pathway of their KEGG reaction, so a group may be only a fragment of its pathway. Arrows are two-way because the pipeline did not curate directions.

reaction | equation | compartment | EC | gene rule | PMID
MNXR2184_i: D-fructose-1,6-bisphosphate D-glyceraldehyde-3-phosphate-lyase (glycerone-phosphate-forming) | D-fructofuranose 1,6-bisphosphate(4-) ⇌ D-glyceraldehyde 3-phosphate + glycerone phosphate | intracellular | 4.1.2.13 | Bpro_1287 or Bpro_4630 or Bpro_4741 or MetaCyc_GHI4_5595_MONOMER or MetaCyc_GHI4_2008_MONOMER or MetaCyc_GHI4_5348_MONOMER or MetaCyc_GHI4_5459_MONOMER | -
MNXR5115_i: D-glyceraldehyde-3-phosphate aldose-ketose-isomerase | glycerone phosphate ⇌ D-glyceraldehyde 3-phosphate | intracellular | 5.3.1.1 | Bpro_3258 or MetaCyc_GHI4_3979_MONOMER | -
MNXR2185_i: D-Fructose 1-phosphate D-glyceraldehyde-3-phosphate-lyase | D-glyceraldehyde + glycerone phosphate ⇌ D-fructofuranose 1-phosphate(2-) | intracellular | 4.1.2.13 | Bpro_1287 or Bpro_4630 or Bpro_4741 or MetaCyc_GHI4_2008_MONOMER or MetaCyc_GHI4_5348_MONOMER or MetaCyc_GHI4_5459_MONOMER | -
MNXR2194_i: L-Fuculose-1-phosphate lactaldehyde-lyase | (S)-lactaldehyde + glycerone phosphate ⇌ L-fuculose 1-phosphate(2-) | intracellular | 4.1.2.17 | Bpro_0283 | -
MNXR39694_i: ATP:D-fructose-6-phosphate 1-phosphotransferase | H(+) + D-fructofuranose 1,6-bisphosphate(4-) + ADP ⇌ ATP + beta-D-fructofuranose 6-phosphate(2-) | intracellular | 2.7.1.11 | Bpro_2756 or Bpro_1586 or MetaCyc_GHI4_3477_MONOMER | -
MNXR39683_i: D-Fructose-1,6-bisphosphate 1-phosphohydrolase | H2O + D-fructofuranose 1,6-bisphosphate(4-) ⇌ beta-D-fructofuranose 6-phosphate(2-) + phosphate | intracellular | 3.1.3.11 | Bpro_1586 or Bpro_2756 or MetaCyc_GHI4_2307_MONOMER | -
MNXR35952_i: ATP:D-fructose 6-phosphotransferase | H(+) + ADP + beta-D-fructofuranose 6-phosphate(2-) ⇌ beta-D-fructofuranose + ATP | intracellular | 2.7.1.1, 2.7.1.4 | Bpro_3202 | -
MNXR55906_i: D-Glucitol:NAD+ 2-oxidoreductase | H(+) + NADH(2-) + beta-D-fructofuranose ⇌ D-glucitol + NAD(+) | intracellular | 1.1.1.12, 1.1.1.14, 1.1.1.15, 1.1.1.9 | Bpro_1286 | -
MNXR39690_i: diphosphate:D-fructose-6-phosphate 1-phosphotransferase | H(+) + D-fructofuranose 1,6-bisphosphate(4-) + phosphate ⇌ diphosphate(3-) + beta-D-fructofuranose 6-phosphate(2-) | intracellular | 2.7.1.90 | Bpro_1586 or Bpro_2756 | -
MNXR35641_i: D-mannose-6-phosphate aldose-ketose-isomerase | beta-D-fructofuranose 6-phosphate(2-) ⇌ D-mannopyranose 6-phosphate(2-) | intracellular | 5.3.1.8 | MetaCyc_GHI4_357_MONOMER | -
MNXR4351_i: D-mannose 6-phosphate 1,6-phosphomutase | alpha-D-mannose 1-phosphate(2-) ⇌ D-mannopyranose 6-phosphate(2-) | intracellular | 5.4.2.8 | Bpro_1639 or MetaCyc_GHI4_2360_MONOMER | -
MNXR3412_i: GTP:alpha-D-mannose-1-phosphate guanylyltransferase | H(+) + GTP + alpha-D-mannose 1-phosphate(2-) ⇌ diphosphate(3-) + GDP-alpha-D-mannose | intracellular | 2.7.7.13 | Bpro_3999 or Bpro_4942 or MetaCyc_GHI4_357_MONOMER | -
MNXR2783_i: GDP-mannose 4,6-hydro-lyase (GDP-4-dehydro-6-deoxy-D-mannose-forming) | H2O + GDP-4-dehydro-6-deoxy-alpha-D-mannose(2-) ⇌ GDP-alpha-D-mannose | intracellular | 4.2.1.47 | Bpro_4012 or MetaCyc_GHI4_4730_MONOMER | -
MNXR55693_i: GDP:D-mannose-1-phosphate guanylyltransferase | H(+) + GDP-alpha-D-mannose + phosphate ⇌ H(+) + GDP(2-) + alpha-D-mannose 1-phosphate(2-) | intracellular | 2.7.7.22 | Bpro_3999 or Bpro_4942 or MetaCyc_GHI4_357_MONOMER or MetaCyc_GHI4_4717_MONOMER | -
MNXR2597_i: GDP-L-fucose:NADP+ 4-oxidoreductase (3,5-epimerizing) | H(+) + GDP-4-dehydro-6-deoxy-alpha-D-mannose(2-) + NADPH ⇌ GDP-beta-L-fucose(2-) + NADP(+) | intracellular | 1.1.1.271 | Bpro_4000 | -
MNXR59462_i: R03234 | H(+) + NADPH + L-sorbose 1-phosphate ⇌ D-glucitol 6-phosphate + NADP(+) | intracellular | 1.1.1.- | Bpro_2526 or Bpro_4700 | -
MNXR8551_i: L-Rhamnonate hydro-lyase | H2O + 2-dehydro-3-deoxy-L-rhamnonate ⇌ L-rhamnonate | intracellular | 4.2.1.90 | Bpro_1493 | -